Thiamine metabolism in Gardnerella vaginalis ATCC 14018 = JCM 11026
Subsystem of 585528.19 (emmamglass/bacterialvaginosis_interactions), a genome-scale metabolic model of Gardnerella vaginalis ATCC 14018 = JCM 11026. It holds 8 reactions and 7 genes.
The model file names no subsystems; reactions are grouped by the subsystem or pathway that their identifiers have in BiGG, VMH, KEGG or MetaCyc, so a group may be only a fragment of its pathway.
Identifiers like gvg:HMPREF0421_21010 are KEGG genes, often of other species, which seem to stand in for this genome's matching genes.

1. Thiamin Hydrolase, EC 3.5.99.2
   Toxopyrimidine + 4-Methyl-5--2-hydroxyethyl-thiazole => Thiamin + H2O  (cytosol)
   Genes: gvg:HMPREF0421_21010

2. Thiamine Pyrophosphokinase, EC 2.7.6.2
   ATP + Thiamin <=> AMP + TPP + H+  (cytosol)
   Genes: gvg:HMPREF0421_21167

3. Thiamin Diphosphate Phosphohydrolase, EC 3.6.1.15
   H2O + TPP <=> Phosphate + H+ + Thiamine phosphate  (cytosol)
   Genes: psuu:Psuf_007680

4. Rxnqt-4191.D, EC 3.1.3.-, 3.1.3.100, 3.1.3.2
   Thiamine phosphate + H2O => Phosphate + H+ + Thiamin  (cytosol)
   Genes: psuu:Psuf_007680

5. Hydroxymethylpyrimidine Kinase (Phosphorylating), EC 2.7.1.49
   ATP + Toxopyrimidine <=> ADP + H+ + 4-Amino-5-phosphomethyl-2-methylpyrimidine  (cytosol)
   Genes: gvg:HMPREF0421_20209

6. Hydroxymethylpyrimidine Phosphokinase, EC 2.7.4.7
   4-Amino-5-phosphomethyl-2-methylpyrimidine + ATP <=> 4-Amino-2-methyl-5-diphosphomethylpyrimidine + ADP  (cytosol)
   Genes: gvg:HMPREF0421_20209

7. Hydroxyethylthiazole Kinase, EC 2.7.1.50
   ATP + 4-Methyl-5--2-hydroxyethyl-thiazole <=> 4-Methyl-5--2-phosphoethyl-thiazole + ADP + H+  (cytosol)
   Genes: gvg:HMPREF0421_20554 or gvh:HMPREF9231_0090

8. glycine oxidase, EC 1.4.3.19
   Glycine => Iminoglycine + 2 H+  (cytosol)
   Genes: gvg:HMPREF0421_20253

Genes: gvg:HMPREF0421_21010, gvg:HMPREF0421_20209, gvg:HMPREF0421_20554, gvh:HMPREF9231_0090, gvg:HMPREF0421_20253, gvg:HMPREF0421_21167, psuu:Psuf_007680